One subsystem of AGORA2 Bacillus cereus 03BB108, a genome-scale metabolic model of Bacillus cereus 03BB108, version 2.01: 17 reactions and 32 genes.

reaction | equation | compartment | EC | gene rule | PMID
3-aminobutyryl-CoA ammonia-lyase | L-3-Aminobutyryl-CoA + H+ -> crotonoyl-CoA(4-) + Ammonium | cytosol | 4.3.1.14 | WP_001290079.1 | -
Lysine biosynthesis AAA pathway 2/AcetylCoA to Lysine | N2-Acetyl-L-aminoadipyl-delta-phosphate + NADPH -> N2-Acetyl-L-aminoadipate semialdehyde + NADP+ + phosphate | cytosol | - | WP_001290630.1 or WP_000414849.1 or AK40_RS15770 or AK40_RS08970 | -
Acetyl-L,L-diaminopimelate aminotransferase | 2-Oxoglutarate + N6-Acetyl-LL-2,6-diaminoheptanedioate <-> N Acetyl L 2 amino 6 oxopimelate + L-glutamate | cytosol | 2.6.1.- | AK40_RS16850 | -
N6-(L-1,3-Dicarboxypropyl)-L-lysine:NAD+ oxidoreductase | H2O + NAD+ + L-saccharopinate(1-) <-> L-allysine + L-glutamate + H+ + NADH | cytosol | - | WP_001995232.1 | -
N2-(D-1-carboxylethyl)-L-lysine:NADP+ oxidoreductase (L-lysine-forming) | H2O + Lysopine + NADP+ <-> H+ + L-lysine + NADPH + Pyruvate | cytosol | - | WP_000360704.1 or AK40_RS12400 or AK40_RS17510 or WP_001041303.1 or WP_000956261.1 or AK40_RS11720 or AK40_RS25725 or WP_001995502.1 | -
Lysine 2,3-aminomutase (EC 5.4.3.2) | L-lysine <-> (3S)-3,6-Diaminohexanoate | cytosol | 5.4.3.2 | AK40_RS08365 or WP_000902136.1 | -
lysine decarboxylase | H+ + L-lysine -> 1,5-Diaminopentane + CO2 | cytosol | 4.1.1.18 | WP_001075278.1 or AK40_RS16600 or WP_000084880.1 | -
L-lysine:oxygen 6-oxidoreductase (deaminating) | H2O + L-lysine + O2 -> L-allysine + Hydrogen peroxide + Ammonium | cytosol | - | AK40_RS10980 | -
dihydrodipicolinate synthase | L-Aspartate 4-semialdehyde + Pyruvate -> 2,3-Dihydrodipicolinate + 2 H2O + H+ | cytosol | 4.3.3.7 | - | -
Dihydrodipicolinate reductase (NADPH), reversible | 2,3-Dihydrodipicolinate + H+ + NADPH <-> NADP+ + 2,3,4,5-Tetrahydrodipicolinate | cytosol | 1.3.1.26 | - | -
D-2,6-Diaminohexanoic acid 5,6-aminomutase | D-lysine <-> 2,5-Diaminohexanoate | cytosol | - | WP_000673241.1 or WP_000712929.1 | -
N-acetyl-L,L-diaminopimelate deacetylase irreversible | H2O + N6-Acetyl-LL-2,6-diaminoheptanedioate -> LL-2,6-Diaminoheptanedioate + Acetate | cytosol | - | AK40_RS16695 | -
diaminopimelate epimerase | LL-2,6-Diaminoheptanedioate <-> meso-2,6-Diaminoheptanedioate | cytosol | 5.1.1.7 | WP_000361275.1 or AK40_RS21760 or WP_000077385.1 | -
diaminopimelate decarboxylase | meso-2,6-Diaminoheptanedioate + H+ -> CO2 + L-lysine | cytosol | 4.1.1.20 | WP_000280657.1 or AK40_RS04255 | -
D-Lysine:2-oxocarboxylate aminotransferase | 2-Oxocarboxylate + D-lysine <-> 6-amino-2-oxohexanoic acid + D-Amino acid + H+ | cytosol | - | WP_000648372.1 or WP_000312969.1 | -
L-2-Amino-6-oxopimelate conversion to 2,3,4,5-Tetrahydrodipicolinate (spontaneous) | L-2-Amino-6-oxopimelate -> H2O + H+ + 2,3,4,5-Tetrahydrodipicolinate | cytosol | - | - | -
rxn01421 | 2-oxoadipate(2-) + NAD+ + Ammonium <-> 2-aminomuconate(2-) + H2O + H+ + NADH | cytosol | - | WP_000259550.1 | -

Subsystem: Lysine metabolism